2-Acyl-sn-glycero-3-phosphoglycerol (N-C18:0) metabolism (SMP0700399)

Organism: Chlamydia trachomatis
Category: Metabolite Pathway / Metabolic
Propagated by homology from SMP0653541

Summary
The metabolism of 1-Acyl-sn-glycero-3-phosphoethanolamine compounds represents a tightly coordinated sequence of biosynthetic and degradative processes that connect lipid metabolism with central carbon pathways such as glycolysis. The pathway typically begins with the formation of glycerol 3-phosphate, generated through the NADPH-dependent reduction of dihydroxyacetone phosphate (DHAP) by glycerol-3-phosphate dehydrogenase, linking the lipid pathway to glycolytic intermediates. This glycerol 3-phosphate then serves as a foundational scaffold for phospholipid biosynthesis. In the first acylation step, glycerol-3-phosphate acyltransferase transfers an acyl group from a corresponding acyl-CoA (such as lauroyl-, myristoyl-, or palmitoyl-CoA) to the sn-1 position, producing a lysophosphatidic acid (LysoPA) species. A second acyl chain, typically unsaturated, is added at the sn-2 position by 1-acylglycerol-3-phosphate O-acyltransferase, forming a fully acylated phosphatidic acid (PA). This PA is then activated by CDP-diglyceride synthetase using cytidine triphosphate (CTP) to yield CDP-diacylglycerol (CDP-DG), a key intermediate in the biosynthesis of phospholipids. Through the action of phosphatidylserine synthase, L-serine is incorporated to form phosphatidylserine (PS), which is subsequently decarboxylated by phosphatidylserine decarboxylase to produce phosphatidylethanolamine (PE). This PE can then undergo N-acylation of its ethanolamine headgroup, catalyzed by phospholipase A1, which transfers an additional acyl group (often saturated) from an acyl-CoA to form 1-Acyl-sn-glycero-3-phosphoethanolamine (N-acyl-PE). At this point, the N-acyl-PE molecule may function as a membrane-associated signaling or structural lipid. However, it can also be routed back into central metabolism. Glycerophosphoryl diester phosphodiesterase hydrolyzes the compound to yield 1-acyl-sn-glycerol 3-phosphate, ethanolamine, and a proton. The liberated ethanolamine is further catabolized by ethanolamine ammonia-lyase, which converts it into acetaldehyde and ammonia. Acetaldehyde is then oxidized by acetaldehyde dehydrogenase in the presence of NAD⁺ and Coenzyme A to form acetyl-CoA, a core metabolic intermediate that feeds directly into the TCA cycle or glycolysis via the acetyl-CoA.